GCA_003479805.1 (dienerlab/2026_strain_course): ARGDEGRAD-PWY2
Organism: an organism or community that the file does not name
5 reactions and 3 genes.

- ATP + CO2 + NH3 <=> 2 H+ + ADP + Carbamoylphosphate in the cytosol. ATP:carbamate phosphotransferase (EC 2.7.2.2), encoded by QUHV01000002_1_93.
- ATP + Carbamate <=> ADP + Carbamoylphosphate in the cytosol. ATP:carbamate phosphotransferase (EC 2.7.2.2), encoded by QUHV01000002_1_93.
- Carbamoylphosphate + Ornithine => Phosphate + H+ + Citrulline in the cytosol. Carbamoyl-phosphate:L-ornithine carbamoyltransferase (EC 2.1.3.3), encoded by QUHV01000012_1_34.
- H2O + L-Arginine => NH3 + Citrulline in the cytosol. L-Arginine iminohydrolase (EC 3.5.3.6), encoded by QUHV01000012_1_35.
- 2 H+ + Carbamate <=> CO2 + NH3 in the cytosol. carbamate hydro-lyase (EC 3.5.1.110, 4.2.1.104), no gene assigned.

Genes: QUHV01000002_1_93, QUHV01000012_1_35, QUHV01000012_1_34